Glyoxylate and dicarboxylate metabolism in an organism or community that the file does not name
Subsystem of SRR9222076.asm1 (Gibbons-Lab/2021_microbiome_course_data), a genome-scale metabolic model of an organism or community that the file does not name. It holds 5 reactions and 5 genes.
The model file names no subsystems; reactions are grouped by the subsystem or pathway that their identifiers have in BiGG, VMH, KEGG or MetaCyc, so a group may be only a fragment of its pathway.

1. 2-dehydro-3-deoxy-phosphogluconate aldolase, EC 4.1.3.16, 4.1.3.42
   4 Hydroxy 2 oxoglutarate <=> Glyoxylate + Pyruvate  (cytosol)
   Genes: k141_183_88

2. Glyoxylate oxidase
   Glyoxylate + H2O + NAD+ => 2 H+ + NADH + Oxalate  (cytosol)
   Genes: k141_159_98 or k141_160_15

3. Serine-glyoxilate aminotransferase, EC 2.6.1.45
   Glyoxylate + L-Serine <=> Glycine + Hydroxypyruvate  (cytosol)

4. Glycolate oxidase, EC 1.1.3.15
   Glycolate + O2 => Glyoxylate + Hydrogen peroxide  (cytosol)
   Genes: k141_159_36

5. (3R)-3-Hydroxybutanoyl-CoA hydro-lyase, EC 4.2.1.55
   (R)-3-Hydroxybutyryl-CoA <=> Crotonoyl-CoA + H2O  (cytosol)
   Genes: k141_92_1